Bifidobacterium_asteroides_PRL2011GF (mSoraya/microbial_interactions): Alanine and Aspartate Metabolism
Organism: Bifidobacterium asteroides PRL2011
4 reactions and 5 genes.
The model file names no subsystems; reactions are grouped by the subsystem or pathway that their identifiers have in BiGG, VMH, KEGG or MetaCyc, so a group may be only a fragment of its pathway.

1. Alanine racemase, EC 5.1.1.1
   L-Alanine <-> D-Alanine  (cytosol)
   Genes: WP_033510924.1

2. L-alanine transaminase, EC 2.6.1.2
   2-Oxoglutarate + L-Alanine <-> L-Glutamate + Pyruvate  (cytosol)
   Genes: WP_015022088.1 or WP_015022366.1

3. Aspartate transaminase, EC 2.6.1.1
   2-Oxoglutarate + L-Aspartate <-> L-Glutamate + Oxaloacetate  (cytosol)
   Genes: WP_015022088.1 or WP_033510808.1

4. Asparagine synthase (glutamine-hydrolysing), EC 6.3.5.4
   L-Aspartate + ATP + L-Glutamine + H2O -> AMP + L-Asparagine + L-Glutamate + H+ + Diphosphate  (cytosol)
   Genes: WP_015022169.1

Genes: WP_033510924.1, WP_015022088.1, WP_015022366.1, WP_015022169.1, WP_033510808.1